Threonine and Lysine Metabolism in Prevotella multiformis DSM 16608
Subsystem of EMBL GEMs Prevotella multiformis DSM 16608, a genome-scale metabolic model of Prevotella multiformis DSM 16608. It holds 10 reactions and 7 genes.
The model file names no subsystems; reactions are grouped by the subsystem or pathway that their identifiers have in BiGG, VMH, KEGG or MetaCyc, so a group may be only a fragment of its pathway.

- L-Aspartate + ATP <-> 4-Phospho-L-aspartate + ADP in the cytosol. Aspartate kinase (EC 2.7.2.4), encoded by WP_007367492.1 or WP_007368775.1.
- L-Aspartate 4-semialdehyde + NADP+ + Phosphate <-> 4-Phospho-L-aspartate + H+ + NADPH in the cytosol. Aspartate-semialdehyde dehydrogenase (EC 1.2.1.11), encoded by WP_007368104.1.
- L-Allo-threonine + NADP+ <-> L-2-Amino-3-oxobutanoate + H+ + NADPH in the cytosol. L-allo-threonine dehydrogenase (EC 1.1.1.381), encoded by WP_007368398.1.
- L-Homoserine + NADP+ <-> L-Aspartate 4-semialdehyde + H+ + NADPH in the cytosol. Homoserine dehydrogenase (NADPH) (EC 1.1.1.3), encoded by WP_007367492.1.
- L-Aspartate 4-semialdehyde + Pyruvate -> 2,3-Dihydrodipicolinate + H+ + 2 H2O in the cytosol. Dihydrodipicolinate synthase, encoded by WP_007366316.1.
- H2O + N-Succinyl-LL-2,6-diaminoheptanedioate -> LL-2,6-Diaminoheptanedioate + Succinate in the cytosol. Succinyl-diaminopimelate desuccinylase (EC 3.5.1.18), no gene assigned.
- LL-2,6-Diaminoheptanedioate <-> Meso-2,6-Diaminoheptanedioate in the cytosol. Diaminopimelate epimerase (EC 5.1.1.7), no gene assigned.
- Meso-2,6-Diaminoheptanedioate + H+ -> CO2 + L-Lysine in the cytosol. Diaminopimelate decarboxylase (EC 4.1.1.20), encoded by WP_007368776.1.
- 2-Oxoglutarate + N-Succinyl-LL-2,6-diaminoheptanedioate <-> L-Glutamate + N-Succinyl-2-L-amino-6-oxoheptanedioate in the cytosol. Succinyldiaminopimelate transaminase (EC 2.6.1.17), encoded by WP_040555052.1.
- H2O + Succinyl-CoA + 2,3,4,5-Tetrahydrodipicolinate -> CoA + N-Succinyl-2-L-amino-6-oxoheptanedioate in the cytosol. Tetrahydrodipicolinate succinylase (EC 2.3.1.117), no gene assigned.

Genes: WP_007368104.1, WP_007367492.1, WP_007368775.1, WP_007368398.1, WP_007368776.1, WP_007366316.1, WP_040555052.1